One subsystem of AGORA2 Pseudomonas aeruginosa PAO1, a genome-scale metabolic model of Pseudomonas aeruginosa PAO1, version 2.01: 4 reactions and 14 genes.
Reactions are grouped by the subsystem they have in other AGORA2 strains.

1. 5alpha-cholestan-3-one:NADP+ delta7-oxidoreductase
   5alpha-Cholestan-3-one + NADP+ <-> 4-Cholesten-3-one + H+ + NADPH  (cytoplasm)
   Genes: WP_003113313.1

2. 3alpha,7alpha,24-trihydroxy-5beta-cholestanoyl-CoA oxidoreductase (NAD)
   25(S)-trihydroxycoprostanoyl-CoA + NAD+ <-> 3a,7a-Dihydroxy-5b-24-oxocholestanoyl-CoA + H+ + NADH  (cytoplasm)
   Genes: WP_003114595.1 or DW52_RS0117415 or DW52_RS0130855 or WP_003113884.1 or DW52_RS0129790 or DW52_RS0109810 or WP_003100703.1 or DW52_RS0114705 or DW52_RS0109225 or WP_003114059.1

3. cholesterol ester acylhydrolase
   H2O + cholesterol ester <-> R total 2 position + cholesterol + H+  (cytoplasm)
   Genes: WP_003114725.1

4. Steryl-Sulfatase, EC 3.1.6.2
   3beta-hydroxyandrost-5-en-17-one 3-sulfate(1-) + H2O -> 3beta-hydroxyandrost-5-en-17-one + H+ + sulfate  (cytoplasm)
   Genes: DW52_RS0100165 or WP_003114636.1
   KEGG R03404; MetaNetX MNXR104605

Subsystem: Steroid metabolism